# Nitrogen cycle - Bacillus anthracis CDC 684
KEGG pathway bah01310
Organism: Bacillus anthracis CDC 684 (Prokaryotes > Bacteria > Bacilli > Bacillus)
The steps and any description are KEGG's general ones. This genome's genes are matched to them by orthology.
Class: Pathway map

Assimilatory nitrate reduction, nitrate => ammonia (module M00531, partly present):
1. Nitrate => Nitrite. Nitrite + Acceptor + H2O <=> Nitrate + Reduced acceptor (R00798, EC 1.7.99.-). Catalysed by nitrate reductase / nitrite oxidoreductase, alpha subunit: narG (BAMEG_2466); nitrate reductase / nitrite oxidoreductase, beta subunit: narH (BAMEG_2465); nitrate reductase gamma subunit: narI (BAMEG_2463).
2. Nitrite => Ammonia. Ammonia + 2 H2O + 6 Oxidized ferredoxin <=> Nitrite + 6 Reduced ferredoxin + 6 H+ (R00790, EC 1.7.7.1). Catalysed by ferredoxin-nitrite reductase: BAMEG_3149. Alternatively: Ammonia + 3 NAD+ + 2 H2O <=> Nitrite + 3 NADH + 3 H+ (R00787, EC 1.7.1.4). Catalysed by nitrite reductase [NAD(P)H] small subunit: nirD (BAMEG_2447); nitrite reductase [NAD(P)H] large subunit: nirB (BAMEG_2446). Alternatively: Ammonia + 3 NADP+ + 2 H2O <=> Nitrite + 3 NADPH + 3 H+ (R00789, EC 1.7.1.4). Catalysed by nitrite reductase [NAD(P)H] small subunit: nirD; nitrite reductase [NAD(P)H] large subunit: nirB.

Further reactions:
- Nitrate => Nitrite. Nitrate + Hydroquinone <=> Nitrite + Quinone + H2O (R09497, EC 1.7.5.1). Catalysed by nitrate reductase / nitrite oxidoreductase, alpha subunit: narG; nitrate reductase / nitrite oxidoreductase, beta subunit: narH; nitrate reductase gamma subunit: narI.
